Phenylalanine, tyrosine and tryptophan biosynthesis in Bifidobacterium dentium (strain ATCC 27534 / DSM 20436 / JCM 1195 / Bd1)
Subsystem of Path2Models BMID000000141231, a genome-scale metabolic model of Bifidobacterium dentium (strain ATCC 27534 / DSM 20436 / JCM 1195 / Bd1). It holds 31 reactions and 40 genes.
The model assigns no subsystems; reactions are grouped by the KEGG pathway of their KEGG reaction, so a group may be only a fragment of its pathway. Arrows are two-way because the pipeline did not curate directions.

reaction | equation | compartment | EC | gene rule | PMID
MNXR5139_i: L-serine hydro-lyase [adding 1-C-(indol-3-yl)glycerol 3-phosphate; L-tryptophan and glyceraldehyde-3-phosphate-forming] | H2O + D-glyceraldehyde 3-phosphate + L-tryptophan zwitterion <=> L-serine + (1S,2R)-1-C-(indol-3-yl)glycerol 3-phosphate(2-) | intracellular | 4.2.1.20 | BDP_1191 or BDP_1192 or MetaCyc_GH09_1164_MONOMER or MetaCyc_GH09_1165_MONOMER | -
MNXR5141_i: (1S,2R)-1-C-(indol-3-yl)glycerol 3-phosphate D-glyceraldehyde-3-phosphate-lyase | indole + D-glyceraldehyde 3-phosphate <=> (1S,2R)-1-C-(indol-3-yl)glycerol 3-phosphate(2-) | intracellular | 4.1.2.8, 4.2.1.20 | BDP_1191 or MetaCyc_GH09_1164_MONOMER or MetaCyc_GH09_1165_MONOMER | -
MNXR3091_i: 1-(2-Carboxyphenylamino)-1-deoxy-D-ribulose-5-phosphate carboxy-lyase(cyclizing) | H(+) + 1-(2-carboxylatophenylamino)-1-deoxy-D-ribulose 5-phosphate(3-) <=> CO(2) + H2O + (1S,2R)-1-C-(indol-3-yl)glycerol 3-phosphate(2-) | intracellular | 4.1.1.48 | MetaCyc_GH09_1165_MONOMER | -
MNXR4404_i: prephenate hydro-lyase (decarboxylating; phenylpyruvate-forming) | H(+) + prephenate <=> CO(2) + H2O + keto-phenylpyruvate | intracellular | 1.3.1.12, 4.2.1.51, 4.2.1.91 | BDP_1499 | -
MNXR8552_i: L-arogenate hydro-lyase (decarboxylating; L-phenylalanine-forming) | H(+) + L-arogenate(1-) <=> CO(2) + H2O + L-phenylalanine | intracellular | 4.2.1.51, 4.2.1.91 | BDP_1499 or MetaCyc_GH09_683_MONOMER or MetaCyc_GH09_692_MONOMER or MetaCyc_GH09_777_MONOMER | -
MNXR4402_i: Prephenate:NAD+ oxidoreductase(decarboxylating) | prephenate + NAD(+) <=> NADH(2-) + CO(2) + 3-(4-hydroxyphenyl)pyruvate | intracellular | 1.3.1.12, 1.3.1.43, 1.3.1.52 | BDP_1498 | -
MNXR32524_i: L-tyrosine:2-oxoglutarate aminotransferase | 2-oxoglutarate + L-tyrosine zwitterion <=> 3-(4-hydroxyphenyl)pyruvate + L-glutamate | intracellular | 2.6.1.1, 2.6.1.5, 2.6.1.57, 2.6.1.9 | BDP_0294 or BDP_1582 or MetaCyc_GH09_362_MONOMER or MetaCyc_GH09_404_MONOMER or MetaCyc_GH09_1113_MONOMER | -
MNXR4403_i: Prephenate:NADP+ oxidoreductase(decarboxylating) | CO(2) + 3-(4-hydroxyphenyl)pyruvate + NADPH <=> NADP(+) + prephenate | intracellular | 1.3.1.13, 1.3.1.43 | BDP_1498 | -
MNXR55917_i: Shikimate:NADP+ 3-oxidoreductase | H(+) + NADPH + 3-Dehydroshikimate <=> NADP(+) + shikimate | intracellular | 1.1.1.25, 1.1.1.282 | BDP_1133 or MetaCyc_GH09_1104_MONOMER | -
MNXR4842_i: ATP:shikimate 3-phosphotransferase | H(+) + 3-phosphoshikimate + ADP <=> ATP + shikimate | intracellular | 2.7.1.71 | BDP_1026 or MetaCyc_GH09_1005_MONOMER or MetaCyc_GH09_1104_MONOMER | -
MNXR59365_i: Shikimate:pyrroloquinoline-quinone 3-oxidoreductase | 3-Dehydroshikimate + pyrroloquinoline quinol(3-) <=> pyrroloquinoline quinone + shikimate | intracellular | 1.1.5.8, 1.1.99.25 | BDP_1133 | -
MNXR56274_i: shikimate:NAD+ 3-oxidoreductase | H(+) + NADH(2-) + 3-Dehydroshikimate <=> shikimate + NAD(+) | intracellular | 1.1.1.-, 1.1.1.25, 1.1.1.282 | BDP_1133 | -
MNXR7121_i: L-phenylalanine:NAD+ oxidoreductase (deaminating) | H2O + NAD(+) + L-phenylalanine <=> H(+) + NADH(2-) + NH4(+) + keto-phenylpyruvate | intracellular | 1.4.1.20, 1.4.1.9 | BDP_0294 or BDP_1582 | -
MNXR7251_i: L-arogenate:NAD+ oxidoreductase | NADH(2-) + CO(2) + L-tyrosine zwitterion <=> L-arogenate(1-) + NAD(+) | intracellular | 1.3.1.43, 1.3.1.79 | MetaCyc_GH09_1446_MONOMER | -
MNXR33976_i: L-arogenate:2-oxoglutarate aminotransferase | 2-oxoglutarate + L-arogenate(1-) <=> prephenate + L-glutamate | intracellular | 2.6.1.79 | MetaCyc_GH09_338_MONOMER | -
MNXR32168_i: L-Phenylalanine:2-oxoglutarate aminotransferase | 2-oxoglutarate + L-phenylalanine <=> keto-phenylpyruvate + L-glutamate | intracellular | 2.6.1.1, 2.6.1.24, 2.6.1.42, 2.6.1.5, 2.6.1.57, 2.6.1.58, 2.6.1.60, 2.6.1.7, 2.6.1.9 | BDP_1582 or BDP_0294 or MetaCyc_GH09_283_MONOMER | -
MNXR32743_i: Chorismate pyruvate-lyase (amino-accepting) | H(+) + anthranilate + pyruvate + L-glutamate <=> chorismate(2-) + L-glutamine zwitterion | intracellular | 4.1.3.27 | BDP_1193 or MetaCyc_GH09_1166_MONOMER | -
MNXR1160_i: 5-O-(1-Carboxyvinyl)-3-phosphoshikimate phosphate-lyase (chorismate-forming) | chorismate(2-) + phosphate <=> 5-O-(1-carboxylatovinyl)-3-phosphonatoshikimate | intracellular | 4.2.3.5 | BDP_1025 or MetaCyc_GH09_1004_MONOMER | -
MNXR4464_i: Phosphoenolpyruvate:3-phosphoshikimate 5-O-(1-carboxyvinyl)-transferase | 3-phosphoshikimate + phosphoenolpyruvate <=> 5-O-(1-carboxylatovinyl)-3-phosphonatoshikimate + phosphate | intracellular | 2.5.1.19 | BDP_0996 or MetaCyc_GH09_975_MONOMER | -
MNXR729_i: chorismate pyruvate-lyase (amino-accepting; anthranilate-forming) | H(+) + anthranilate + H2O + pyruvate <=> NH4(+) + chorismate(2-) | intracellular | 4.1.3.27 | BDP_1193 | -
MNXR1159_i: Chorismate pyruvatemutase | chorismate(2-) <=> prephenate | intracellular | 5.4.99.5 | BDP_1499 or BDP_1979 or MetaCyc_GH09_1447_MONOMER or MetaCyc_GH09_1911_MONOMER | -
MNXR10200_i: L-Phenylalanine:oxygen oxidoreductase (deaminating) | H2O + dioxygen + L-phenylalanine <=> NH4(+) + keto-phenylpyruvate + hydrogen peroxide | intracellular | 1.4.3.2 | BDP_0294 or BDP_1582 | -
MNXR14134_i: L-Tyrosine:oxygen oxidoreductase (deaminating) | H(+) + H2O + dioxygen + L-tyrosine zwitterion <=> H(+) + NH4(+) + 3-(4-hydroxyphenyl)pyruvate + hydrogen peroxide | intracellular | 1.4.3.2 | BDP_0294 or BDP_1582 | -
MNXR18726_i: L-tyrosine:pyruvate aminotransferase | pyruvate + L-tyrosine zwitterion <=> 3-(4-hydroxyphenyl)pyruvate + L-alanine zwitterion | intracellular | 2.6.1.58 | BDP_0294 or BDP_1582 | -
MNXR8072_i: L-phenylalanine:pyruvate aminotransferase | pyruvate + L-phenylalanine <=> keto-phenylpyruvate + L-alanine zwitterion | intracellular | 2.6.1.58 | BDP_0294 or BDP_1582 | -
MNXR5140_i: L-serine hydro-lyase (adding indole; L-tryptophan-forming) | H2O + L-tryptophan zwitterion <=> indole + L-serine | intracellular | 4.2.1.122, 4.2.1.20 | BDP_1192 or BDP_1191 or MetaCyc_GH09_1164_MONOMER or MetaCyc_GH09_1165_MONOMER | -
MNXR1486_i: Phosphoenolpyruvate:D-erythrose-4-phosphate C-(1-carboxyvinyl)transferase (phosphate hydrolysing, 2-carboxy-2-oxoethyl-forming) | H2O + D-erythrose 4-phosphate(2-) + phosphoenolpyruvate <=> 7-phospho-2-dehydro-3-deoxy-D-arabino-heptonate + phosphate | intracellular | 2.5.1.54, 4.1.2.15 | BDP_0381 or BDP_0382 or MetaCyc_GH09_846_MONOMER or MetaCyc_GH09_371_MONOMER or MetaCyc_GH09_372_MONOMER | -
MNXR1594_i: 2-Dehydro-3-deoxy-D-arabino-heptonate 7-phosphate phosphate-lyase (cyclyzing) | (-)-3-dehydroquinate + phosphate <=> 7-phospho-2-dehydro-3-deoxy-D-arabino-heptonate | intracellular | 4.2.3.4, 4.6.1.3 | BDP_1026 or MetaCyc_GH09_1005_MONOMER | -
MNXR55047_i: N-(5-Phospho-D-ribosyl)anthranilate:pyrophosphate phosphoribosyl-transferase | anthranilate + 5-phosphoribosyl diphosphate <=> diphosphate(3-) + N-(5-phosphonato-beta-D-ribosyl)anthranilate | intracellular | 2.4.2.18 | BDP_1417 or MetaCyc_GH09_1374_MONOMER | -
MNXR4422_i: N-(5-Phospho-beta-D-ribosyl)anthranilate ketol-isomerase | N-(5-phosphonato-beta-D-ribosyl)anthranilate <=> 1-(2-carboxylatophenylamino)-1-deoxy-D-ribulose 5-phosphate(3-) | intracellular | 5.3.1.24 | BDP_1578 or MetaCyc_GH09_1165_MONOMER | -
MNXR55233_i: 3-Dehydroquinate hydro-lyase | H2O + 3-Dehydroshikimate <=> (-)-3-dehydroquinate | intracellular | 4.2.1.10 | BDP_1027 or MetaCyc_GH09_1006_MONOMER | -